Cardiolipin Biosynthesis CL(18:1(9Z)/18:3(9Z,12Z,15Z)/20:1(11Z)/20:1(13Z)) (SMP0081693, PW082709)

Organism: Arabidopsis thaliana
Category: Metabolic

Summary:
Cardiolipin (CL) is an important component of the inner mitochondrial membrane, and it is essential for the optimal function of numerous enzymes that are involved in mitochondrial energy metabolism (Wikipedia). Cardiolipin biosynthesis occurs mainly in the mitochondria. All membrane-localized enzymes are coloured dark green in the image. First, dihydroxyacetone phosphate (or glycerone phosphate) from glycolysis is used by the chloroplastic enzyme glycerol-3-phosphate dehydrogenase [NAD(+)] to synthesize sn-glycerol 3-phosphate. Second, the mitochondrial enzyme glycerol-3-phosphate acyltransferase esterifies an acyl-group to the sn-1 position of sn-glycerol 3-phosphate to form 1-acyl-sn-glycerol 3-phosphate (lysophosphatidic acid or LPA). Third, the enzyme 1-acyl-sn-glycerol-3-phosphate acyltransferase converts LPA into phosphatidic acid (PA or 1,2-diacyl-sn-glycerol 3-phosphate) by esterifying an acyl-group to the sn-2 position of the glycerol backbone. PA is then transferred to the inner mitochondrial membrane to continue cardiolipin synthesis. Fourth, magnesium-dependent phosphatidate cytidylyltransferase catalyzes the conversion of PA into CDP-diacylglycerol. Fifth, CDP-diacylglycerol--glycerol-3-phosphate 3-phosphatidyltransferase synthesizes phosphatidylglycerophosphate (PGP). Sixth, phosphatidylglycerophosphatase and protein-tyrosine phosphatase dephosphorylates PGP to form phosphatidylglycerol (PG). Last, cardiolipin synthase catalyzes the synthesis of cardiolipin by transferring a phosphatidyl group from a second CDP-diacylglycerol to PG. It requires a divalent metal cation cofactor.

Proteins:
Cardiolipin synthase (CMP-forming), mitochondrial (CLS, Q93YW7); Phosphatidate cytidylyltransferase 1 (CDS1, O04928); 1-acyl-sn-glycerol-3-phosphate acyltransferase 3 (LPAT3, Q9SYC8); Putative dual specificity protein phosphatase DSP8 (AT2G35680, Q9ZQP1); glycerol-3-phosphate acyltransferase 1 (GPAT1, Q9SHJ5); CDP-diacylglycerol--glycerol-3-phosphate 3-phosphatidyltransferase 1, chloroplastic (PGP1, O80952); Glycerol-3-phosphate dehydrogenase [NAD(+)] 1, chloroplastic (DHAPRD, Q9SCX9)

Metabolites:
CDP-DG(18:1(9Z)/18:3(9Z,12Z,15Z)); CDP-DG(20:1(11Z)/20:1(13Z)); CL(18:1(9Z)/18:3(9Z,12Z,15Z)/20:1(11Z)/20:1(13Z)); Coenzyme A; Cytidine monophosphate; Cytidine triphosphate; Dihydroxyacetone phosphate; Glycerol 3-phosphate; Hydrogen Ion; LPA(18:1(9Z)/0:0); NAD; NADH; Oleoyl-CoA; PA(18:1(9Z)/18:3(9Z,12Z,15Z)); PG(18:1(9Z)/18:3(9Z,12Z,15Z)); PGP(18:1(9Z)/18:3(9Z,12Z,15Z)); Phosphate; Pyrophosphate; Water; alpha-Linolenoyl-CoA

Reactions:
1. NADH + Dihydroxyacetone phosphate + Hydrogen Ion => NAD + Glycerol 3-phosphate; catalysed by Glycerol-3-phosphate dehydrogenase [NAD(+)], chloroplastic (DHAPRD)
2. Oleoyl-CoA + Glycerol 3-phosphate => Coenzyme A + LPA(18:1(9Z)/0:0); catalysed by glycerol-3-phosphate acyltransferase 1 (GPAT1)
3. LPA(18:1(9Z)/0:0) + alpha-Linolenoyl-CoA => Coenzyme A + PA(18:1(9Z)/18:3(9Z,12Z,15Z)); catalysed by 1-acyl-sn-glycerol-3-phosphate acyltransferase 3 (LPAT3)
4. Transport: PA(18:1(9Z)/18:3(9Z,12Z,15Z)) [Mitochondrial Outer Membrane] => PA(18:1(9Z)/18:3(9Z,12Z,15Z)) [Mitochondrial Inner Membrane]
5. Cytidine triphosphate + PA(18:1(9Z)/18:3(9Z,12Z,15Z)) => CDP-DG(18:1(9Z)/18:3(9Z,12Z,15Z)) + Pyrophosphate; catalysed by Phosphatidate cytidylyltransferase 1 (CDS1); EC 2.7.7.41
6. CDP-DG(18:1(9Z)/18:3(9Z,12Z,15Z)) + Glycerol 3-phosphate => Cytidine monophosphate + PGP(18:1(9Z)/18:3(9Z,12Z,15Z)); catalysed by CDP-diacylglycerol--glycerol-3-phosphate 3-phosphatidyltransferase 1, chloroplastic (PGP1); EC 2.7.8.5
7. Water + PGP(18:1(9Z)/18:3(9Z,12Z,15Z)) => PG(18:1(9Z)/18:3(9Z,12Z,15Z)) + Phosphate; catalysed by Putative dual specificity protein phosphatase DSP8 (AT2G35680)
8. PG(18:1(9Z)/18:3(9Z,12Z,15Z)) + CDP-DG(20:1(11Z)/20:1(13Z)) => Cytidine monophosphate + CL(18:1(9Z)/18:3(9Z,12Z,15Z)/20:1(11Z)/20:1(13Z)); catalysed by Cardiolipin synthase (CMP-forming), mitochondrial (CLS)

Linked pathways:
Glycolysis via Dihydroxyacetone phosphate